Model Exported from COBRA Toolbox (emilpaulitz/PCM): Folate biosynthesis
Organism: Arabidopsis thaliana
21 reactions and 10 genes.
The model file names no subsystems; reactions are grouped by the subsystem or pathway that their identifiers have in BiGG, VMH, KEGG or MetaCyc, so a group may be only a fragment of its pathway.

1. chorismate:L-glutamine aminotransferase; 2.6.1.85
   H+ + L-Glutamine + 12.9949 prot_Q8LPN3 + Chorismate => L-Glutamate + 4-Amino-4-deoxychorismate  (chloroplast)
   Genes: emb1997
   KEGG R01716

2. 4-amino-4-deoxychorismate pyruvate-lyase; 4.1.3.38
   0.167423 prot_Q9FXK1 + 0.443025 prot_P32069 + 0.418004 prot_A0A1I9LMN9 + 4-Amino-4-deoxychorismate => H+ + Pyruvate + 4-Aminobenzoate; p-ABA  (chloroplast)
   Genes: AT1G24807 and ASA2 and AT3G55870
   KEGG R05553

3. 4-amino-4-deoxychorismate pyruvate-lyase; 4.1.3.38
   0.58541 prot_Q42565 + 1.34179 prot_P32069 + 1.27445 prot_P32068 + 4-Amino-4-deoxychorismate => H+ + Pyruvate + 4-Aminobenzoate; p-ABA  (chloroplast)
   Genes: ASB1 and ASA2 and ASA1
   KEGG R05553

4. 4-amino-4-deoxychorismate pyruvate-lyase; 4.1.3.38
   1.75079 prot_P32069 + 1.65191 prot_A0A1I9LMN9 + 0.760366 prot_Q9FJM5 + 4-Amino-4-deoxychorismate => H+ + Pyruvate + 4-Aminobenzoate; p-ABA  (chloroplast)
   Genes: ASA2 and AT3G55870 and AT5G57890
   KEGG R05553

5. 4-amino-4-deoxychorismate pyruvate-lyase; 4.1.3.38
   1.75079 prot_P32069 + 1.66292 prot_P32068 + 0.760366 prot_Q9FJM5 + 4-Amino-4-deoxychorismate => H+ + Pyruvate + 4-Aminobenzoate; p-ABA  (chloroplast)
   Genes: ASA2 and ASA1 and AT5G57890
   KEGG R05553

6. 4-amino-4-deoxychorismate pyruvate-lyase; 4.1.3.38
   0.139302 prot_Q9FE37 + 0.393874 prot_P32069 + 0.371629 prot_A0A1I9LMN9 + 4-Amino-4-deoxychorismate => H+ + Pyruvate + 4-Aminobenzoate; p-ABA  (chloroplast)
   Genes: AT1G24909 and ASA2 and AT3G55870
   KEGG R05553

7. 4-amino-4-deoxychorismate pyruvate-lyase; 4.1.3.38
   0.139302 prot_Q9FE37 + 0.393874 prot_P32069 + 0.371629 prot_A0A1I9LMN9 + 4-Amino-4-deoxychorismate => H+ + Pyruvate + 4-Aminobenzoate; p-ABA  (chloroplast)
   Genes: AT1G24909 and ASA2 and AT3G55870
   KEGG R05553

8. 4-amino-4-deoxychorismate pyruvate-lyase; 4.1.3.38
   0.139302 prot_Q9FE37 + 0.393874 prot_P32069 + 0.371629 prot_A0A1I9LMN9 + 4-Amino-4-deoxychorismate => H+ + Pyruvate + 4-Aminobenzoate; p-ABA  (chloroplast)
   Genes: AT1G24909 and ASA2 and AT3G55870
   KEGG R05553

9. 4-amino-4-deoxychorismate pyruvate-lyase; 4.1.3.38
   0.58541 prot_Q42565 + 1.34179 prot_P32069 + 1.26601 prot_A0A1I9LMN9 + 4-Amino-4-deoxychorismate => H+ + Pyruvate + 4-Aminobenzoate; p-ABA  (chloroplast)
   Genes: ASB1 and ASA2 and AT3G55870
   KEGG R05553

10. 4-amino-4-deoxychorismate pyruvate-lyase; 4.1.3.38
   0.167423 prot_Q9FXK1 + 0.443025 prot_P32069 + 0.42079 prot_P32068 + 4-Amino-4-deoxychorismate => H+ + Pyruvate + 4-Aminobenzoate; p-ABA  (chloroplast)
   Genes: AT1G24807 and ASA2 and ASA1
   KEGG R05553

11. 4-amino-4-deoxychorismate pyruvate-lyase; 4.1.3.38
   0.139302 prot_Q9FE37 + 0.393874 prot_P32069 + 0.374106 prot_P32068 + 4-Amino-4-deoxychorismate => H+ + Pyruvate + 4-Aminobenzoate; p-ABA  (chloroplast)
   Genes: AT1G24909 and ASA2 and ASA1
   KEGG R05553

12. 4-amino-4-deoxychorismate pyruvate-lyase; 4.1.3.38
   0.139302 prot_Q9FE37 + 0.393874 prot_P32069 + 0.374106 prot_P32068 + 4-Amino-4-deoxychorismate => H+ + Pyruvate + 4-Aminobenzoate; p-ABA  (chloroplast)
   Genes: AT1G24909 and ASA2 and ASA1
   KEGG R05553

13. 4-amino-4-deoxychorismate pyruvate-lyase; 4.1.3.38
   0.139302 prot_Q9FE37 + 0.393874 prot_P32069 + 0.374106 prot_P32068 + 4-Amino-4-deoxychorismate => H+ + Pyruvate + 4-Aminobenzoate; p-ABA  (chloroplast)
   Genes: AT1G24909 and ASA2 and ASA1
   KEGG R05553

14. Folylpolyglutamate synthase, second glutamate
   2 H+ + ATP + 5,6,7,8-Tetrahydrofolate + L-Glutamate + 9.57236 prot_F4J2K2 => ADP + Orthophosphate + THF-L-glutamate; Tetrahydropteroyldiglutamate;  (chloroplast)
   Genes: DFC
   KEGG R00942

15. Folylpolyglutamate synthase, second glutamate (reversible)
   ADP + Orthophosphate + THF-L-glutamate; Tetrahydropteroyldiglutamate; + 9.57236 prot_F4J2K2 => 2 H+ + ATP + 5,6,7,8-Tetrahydrofolate + L-Glutamate  (chloroplast)
   Genes: DFC
   KEGG R00942

16. Folylpolyglutamate synthase, second glutamate
   2 H+ + ATP + 5,6,7,8-Tetrahydrofolate + L-Glutamate + 8.79792 prot_F4K2A1 => ADP + Orthophosphate + THF-L-glutamate; Tetrahydropteroyldiglutamate;  (chloroplast)
   Genes: DFB
   KEGG R00942

17. Folylpolyglutamate synthase, second glutamate (reversible)
   ADP + Orthophosphate + THF-L-glutamate; Tetrahydropteroyldiglutamate; + 8.79792 prot_F4K2A1 => 2 H+ + ATP + 5,6,7,8-Tetrahydrofolate + L-Glutamate  (chloroplast)
   Genes: DFB
   KEGG R00942

18. Folylpolyglutamate synthase, third glutamate
   ATP + L-Glutamate + THF-L-glutamate; Tetrahydropteroyldiglutamate; + 9.57236 prot_F4J2K2 => ADP + Orthophosphate + Tetrahydropteroyltri-L-glutamate  (chloroplast)
   Genes: DFC
   KEGG R04241

19. Folylpolyglutamate synthase, third glutamate (reversible)
   ADP + Orthophosphate + 9.57236 prot_F4J2K2 + Tetrahydropteroyltri-L-glutamate => ATP + L-Glutamate + THF-L-glutamate; Tetrahydropteroyldiglutamate;  (chloroplast)
   Genes: DFC
   KEGG R04241

20. Folylpolyglutamate synthase, third glutamate
   ATP + L-Glutamate + THF-L-glutamate; Tetrahydropteroyldiglutamate; + 8.79792 prot_F4K2A1 => ADP + Orthophosphate + Tetrahydropteroyltri-L-glutamate  (chloroplast)
   Genes: DFB
   KEGG R04241

21. Folylpolyglutamate synthase, third glutamate (reversible)
   ADP + Orthophosphate + 8.79792 prot_F4K2A1 + Tetrahydropteroyltri-L-glutamate => ATP + L-Glutamate + THF-L-glutamate; Tetrahydropteroyldiglutamate;  (chloroplast)
   Genes: DFB
   KEGG R04241